beta-Alanine metabolism in Lactiplantibacillus plantarum
Subsystem of Lactobacillus plantarum strain P86 (Tjmoutinho/Lactobacillus), a genome-scale metabolic model of Lactiplantibacillus plantarum. It holds 4 reactions and 6 genes.
The model file names no subsystems; reactions are grouped by the subsystem or pathway that their identifiers have in BiGG, VMH, KEGG or MetaCyc, so a group may be only a fragment of its pathway.

- H2O + N-Acetyl-beta-alanine <=> Acetate + beta-Alanine in the cytosol. N-Acetyl-beta-alanine amidohydrolase (EC 3.5.1.21), encoded by 1590_._333_._peg_._1101.
- NADH + 2 H+ + beta-Alanine <=> H2O + NAD + 3-Aminopropanal in the cytosol. 3-aminopropanal:NAD+ oxidoreductase (EC 1.2.1.-, 1.2.1.19, 1.2.1.3), encoded by 1590_._333_._peg_._302.
- beta-Alanyl-CoA <=> NH3 + Acrylyl-CoA in the cytosol. beta-alanyl-CoA ammonia-lyase (acryloyl-CoA-forming) (EC 4.3.1.6), encoded by 1590_._333_._peg_._1722 or 1590_._333_._peg_._2579.
- L-Aspartate + H+ => CO2 + beta-Alanine in the cytosol. L-aspartate 1-carboxy-lyase (beta-alanine-forming) (EC 4.1.1.11, 4.1.1.15), encoded by 1590_._333_._peg_._1081 or 1590_._333_._peg_._142.